bin24.mdl (vicru93/Community-scale-metabolic-modelling-in-AD): biotin biosynthesis I
Organism: an organism or community that the file does not name
5 reactions and 6 genes.
The model file names no subsystems; reactions are grouped by the subsystem or pathway that their identifiers have in BiGG, VMH, KEGG or MetaCyc, so a group may be only a fragment of its pathway.

1. 3-oxo-glutaryl-[acp] methyl ester synthase
   Malonyl-acyl-carrierprotein- + Malonyl-acp-methyl-ester ⇌ CO2 + ACP + 3-Ketoglutaryl-ACP-methyl-ester  (cytosol)
   Genes: bin24_SPAdes_re-assembly_contigs.fa_assembly.RAST.CDS.71 and bin24_SPAdes_re-assembly_contigs.fa_assembly.RAST.CDS.71_mRNA

2. 3-oxo-glutaryl-[acp] methyl ester reductase, EC 1.1.1.100
   NADPH + H+ + 3-Ketoglutaryl-ACP-methyl-ester ⇌ NADP + 3-Hydroxyglutaryl-ACP-methyl-ester  (cytosol)
   Genes: bin24_SPAdes_re-assembly_contigs.fa_assembly.RAST.CDS.70 and bin24_SPAdes_re-assembly_contigs.fa_assembly.RAST.CDS.1539

3. RXN-11477, EC 4.2.1.59
   3-Hydroxyglutaryl-ACP-methyl-ester → H2O + Enoylglutaryl-ACP-methyl-esters  (cytosol)
   Genes: bin24_SPAdes_re-assembly_contigs.fa_assembly.RAST.CDS.1412 and bin24_SPAdes_re-assembly_contigs.fa_assembly.RAST.CDS.1412_mRNA

4. 3-oxo-pimeloyl-[acp] methyl ester reductase, EC 1.1.1.100
   NADPH + H+ + 3-Ketopimeloyl-ACP-methyl-esters ⇌ NADP + 3-hydroxypimeloyl-ACP-methyl-esters  (cytosol)
   Genes: bin24_SPAdes_re-assembly_contigs.fa_assembly.RAST.CDS.70 and bin24_SPAdes_re-assembly_contigs.fa_assembly.RAST.CDS.1539

5. RXN-11481, EC 4.2.1.59
   3-hydroxypimeloyl-ACP-methyl-esters → H2O + Enoylpimeloyl-ACP-methyl-esters  (cytosol)
   Genes: bin24_SPAdes_re-assembly_contigs.fa_assembly.RAST.CDS.1412 and bin24_SPAdes_re-assembly_contigs.fa_assembly.RAST.CDS.1412_mRNA

Genes: bin24_SPAdes_re-assembly_contigs.fa_assembly.RAST.CDS.70, bin24_SPAdes_re-assembly_contigs.fa_assembly.RAST.CDS.1539, bin24_SPAdes_re-assembly_contigs.fa_assembly.RAST.CDS.71, bin24_SPAdes_re-assembly_contigs.fa_assembly.RAST.CDS.71_mRNA, bin24_SPAdes_re-assembly_contigs.fa_assembly.RAST.CDS.1412, bin24_SPAdes_re-assembly_contigs.fa_assembly.RAST.CDS.1412_mRNA